# Pentose and glucuronate interconversions - Mesomycoplasma hyopneumoniae 7422
KEGG pathway mhyo00040
Organism: Mesomycoplasma hyopneumoniae 7422 (Prokaryotes > Bacteria > Mycoplasmatota > Mesomycoplasma)
Projected from a reference pathway through KEGG orthologs, so not all of it need apply to this organism.
Class: Metabolism > Carbohydrate metabolism

## Reactions
- 3-Dehydro-L-gulonate 6-phosphate => L-Xylulose 5-phosphate. 3-Dehydro-L-gulonate 6-phosphate + H+ <=> L-Xylulose 5-phosphate + CO2 (R07125, EC 4.1.1.85). Catalysed by 3-dehydro-L-gulonate-6-phosphate decarboxylase: sgaH (MHL_2900).
- L-Ribulose 5-phosphate <=> L-Xylulose 5-phosphate (R03244, EC 5.1.3.22). Catalysed by L-ribulose-5-phosphate 3-epimerase: sgaU (MHL_1568).
- L-Ribulose 5-phosphate <=> D-Xylulose 5-phosphate (R05850, EC 5.1.3.4). Catalysed by L-ribulose-5-phosphate 4-epimerase: MHL_1567.
